metaCyc (sthiele/pyasp): phenylphenalenone biosynthesis
Organism: an organism or community that the file does not name
7 reactions.
The model file names no subsystems; reactions are grouped by the subsystem or pathway that their identifiers have in BiGG, VMH, KEGG or MetaCyc, so a group may be only a fragment of its pathway.

1. RXN-11254
   p-coumaroyldiketide-CoA: C32H40N7O19P3S <=> p-coumaroyldiketide: C11H9O4 + coenzyme A: C21H32N7O16P3S  (CCO-CYTOSOL)

2. RXN-11255
   H+: H + (E)-cinnamoyl-CoA: C30H38N7O17P3S + p-coumaroyldiketide: C11H9O4 <=> (1E,6E)-1-(4-hydroxyphenyl)-7-phenylhepta-1,6-diene-3,5-dione: C19H16O3 + coenzyme A: C21H32N7O16P3S + CO2: CO2  (CCO-CYTOSOL)

3. RXN-11253
   (1E,6E)-1-(4-hydroxyphenyl)-7-phenylhepta-1,6-diene-3,5-dione: C19H16O3 <=> (4E,6E)-1-(4-hydroxyphenyl)-7-phenylhepta-4,6-dien-3-one: C19H18O2  (CCO-CYTOSOL)

4. RXN-11251
   (4E,6E)-1-(4-hydroxyphenyl)-7-phenylhepta-4,6-dien-3-one: C19H18O2 <=> 1-phenyl-7-(3,4-dihydroxyphenyl)-hepta-1,3-dien-5-one: C19H18O3  (CCO-CYTOSOL)

5. RXN-11247
   1-phenyl-7-(3,4-dihydroxyphenyl)-hepta-1,3-dien-5-one: C19H18O3 <=> lachnanthocarpone: C19H12O3  (CCO-CYTOSOL)

6. RXN-11248
   lachnanthocarpone: C19H12O3 <=> anigorufone: C19H11O2  (CCO-CYTOSOL)

7. RXN-11256
   anigorufone: C19H11O2 <=> methoxyanigorufone: C20H14O2  (CCO-CYTOSOL)